Pyrimidine metabolism in Thermococcus sp. (strain CGMCC 1.5172 / 4557)
Subsystem of Path2Models BMID000000140922, a genome-scale metabolic model of Thermococcus sp. (strain CGMCC 1.5172 / 4557). It holds 54 reactions and 64 genes.
The model assigns no subsystems; reactions are grouped by the KEGG pathway of their KEGG reaction, so a group may be only a fragment of its pathway. Arrows are two-way because the pipeline did not curate directions.

1. ATP:UMP phosphotransferase (MNXR56029_i), EC 2.7.4.14, 2.7.4.22, 2.7.4.25, 2.7.4.4
   UDP + ADP <-> ATP + UMP(2-)  (intracellular)
   Genes: pyrH or cmk or MetaCyc_GHEX_927_MONOMER or MetaCyc_GHEX_970_MONOMER or MetaCyc_GHEX_1795_MONOMER
   KEGG R00158

2. UMP:diphosphate phospho-alpha-D-ribosyltransferase (MNXR56037_i), EC 2.4.2.9
   uracil + 5-phosphoribosyl diphosphate <-> diphosphate(3-) + UMP(2-)  (intracellular)
   Genes: upp or MetaCyc_GHEX_886_MONOMER
   KEGG R00966

3. Orotidine-5'-phosphate:diphosphate phospho-alpha-D-ribosyl-transferase (MNXR55810_i), EC 2.4.2.10
   orotate + 5-phosphoribosyl diphosphate <-> diphosphate(3-) + orotidine 5'-phosphate(3-)  (intracellular)
   Genes: pyrE or MetaCyc_GHEX_1606_MONOMER
   KEGG R01870

4. orotidine-5'-phosphate carboxy-lyase (UMP-forming) (MNXR3967_i), EC 4.1.1.23
   H(+) + orotidine 5'-phosphate(3-) <-> CO(2) + UMP(2-)  (intracellular)
   Genes: pyrF or MetaCyc_GHEX_1914_MONOMER
   KEGG R00965

5. Uridine 5'-monophosphate phosphohydrolase (MNXR3875_i), EC 3.1.3.1, 3.1.3.2, 3.1.3.25, 3.1.3.31, 3.1.3.5, 3.1.4.16
   H2O + UMP(2-) <-> uridine + phosphate  (intracellular)
   Genes: surE
   KEGG R00963

6. Uridine:phosphate alpha-D-ribosyltransferase (MNXR4548_i), EC 2.4.2.2, 2.4.2.3
   uridine + phosphate <-> uracil + alpha-D-ribose 1-phosphate(2-)  (intracellular)
   Genes: udp or MetaCyc_GHEX_932_MONOMER
   KEGG R01876

7. deoxyuridine:orthophosphate 2-deoxy-D-ribosyltransferase (MNXR1813_i), EC 2.4.2.1, 2.4.2.2, 2.4.2.23, 2.4.2.4
   2'-deoxyuridine + phosphate <-> uracil + 2-deoxy-alpha-D-ribose 1-phosphate(2-)  (intracellular)
   Genes: GQS_RS10270 or MetaCyc_GHEX_2087_MONOMER
   KEGG R02484

8. thymidine:phosphate deoxy-alpha-D-ribosyltransferase (MNXR5093_i), EC 2.4.2.2, 2.4.2.4
   thymidine + phosphate <-> thymine + 2-deoxy-alpha-D-ribose 1-phosphate(2-)  (intracellular)
   Genes: GQS_RS10270 or MetaCyc_GHEX_2087_MONOMER
   KEGG R01570

9. 5,6-Dihydrothymine:NAD+ oxidoreductase (MNXR9422_i), EC 1.3.1.1
   H(+) + NADH(2-) + thymine <-> 5,6-dihydrothymine + NAD(+)  (intracellular)
   Genes: MetaCyc_GHEX_1876_MONOMER
   KEGG R01414

10. (S)-dihydroorotate:NAD+ oxidoreductase (MNXR5700_i), EC 1.3.1.14, 1.3.3.2, 1.3.99.11
   H(+) + NADH(2-) + orotate <-> (S)-dihydroorotate + NAD(+)  (intracellular)
   Genes: GQS_RS08810
   KEGG R01869

11. (S)-dihydroorotate amidohydrolase (MNXR1576_i), EC 3.5.2.3
   H2O + (S)-dihydroorotate <-> H(+) + N-carbamoyl-L-aspartate(2-)  (intracellular)
   Genes: GQS_RS06460 or MetaCyc_GHEX_1313_MONOMER
   KEGG R01993

12. carbamoyl-phosphate:L-aspartate carbamoyltransferase (MNXR856_i), EC 2.1.3.2
   H(+) + N-carbamoyl-L-aspartate(2-) + phosphate <-> carbamoyl phosphate(2-) + L-aspartate(1-)  (intracellular)
   Genes: pyrI or pyrB or MetaCyc_GHEX_1702_MONOMER or MetaCyc_GHEX_1703_MONOMER
   KEGG R01397

13. hydrogen-carbonate:L-glutamine amido-ligase (ADP-forming, carbamate-phosphorylating) (MNXR33037_i), EC 6.3.5.5
   H2O + 2 ATP + L-glutamine zwitterion + bicarbonate <-> 2 H(+) + carbamoyl phosphate(2-) + 2 ADP + L-glutamate + phosphate  (intracellular)
   Genes: MetaCyc_GHEX_609_MONOMER
   KEGG R00575

14. UTP:L-glutamine amido-ligase (ADP-forming) (MNXR32700_i), EC 6.3.4.2
   2 H(+) + CTP(3-) + ADP + L-glutamate + phosphate <-> UTP (3-) + H2O + ATP + L-glutamine zwitterion  (intracellular)
   Genes: GQS_RS03425 or MetaCyc_GHEX_697_MONOMER
   KEGG R00573

15. UTP:RNA uridylyltransferase (MNXR59158_i), EC 2.7.7.48, 2.7.7.52, 2.7.7.6
   diphosphate(3-) + A 3'-phosphopolynucleotide <-> UTP (3-) + A 3'-phosphopolynucleotide  (intracellular)
   Genes: GQS_RS02870 or GQS_RS03130 or GQS_RS03280 or GQS_RS03935 or GQS_RS03940 or GQS_RS03945 or rpoA2 or GQS_RS04685 or GQS_RS04695 or GQS_RS04720 or GQS_RS05660 or spt4 or GQS_RS00770
   KEGG R00443

16. CTP:RNA cytidylyltransferase (DNA-directed) (MNXR59157_i), EC 2.7.7.48, 2.7.7.6
   A 3'-phosphopolynucleotide + CTP(3-) <-> diphosphate(3-) + A 3'-phosphopolynucleotide  (intracellular)
   Genes: GQS_RS02870 or GQS_RS03130 or GQS_RS03280 or GQS_RS03935 or GQS_RS03940 or GQS_RS03945 or rpoA2 or GQS_RS04685 or GQS_RS04695 or GQS_RS04720 or GQS_RS05660 or spt4 or GQS_RS00770
   KEGG R00442

17. Deoxycytidine triphosphate:DNA deoxynucleotidyltransferase (DNA-directed) (MNXR14584_i), EC 2.7.7.7
   diphosphate(3-) + DNA <-> dCTP(3-) + DNA  (intracellular)
   Genes: GQS_RS05285 or priL or GQS_RS07195 or GQS_RS07205
   KEGG R00377

18. 2'-Deoxyuridine 5'-triphosphate:oxydized-thioredoxin 2'-oxidoreductase (MNXR4649_i), EC 1.17.4.2
   thioredoxin + CTP(3-) <-> thioredoxin disulfide + H2O + dCTP(3-)  (intracellular)
   Genes: GQS_RS11055
   KEGG R02022

19. ATP:dCDP phosphotransferase (MNXR55764_i), EC 2.7.4.6
   H(+) + ATP + dCDP <-> dCTP(3-) + ADP  (intracellular)
   Genes: ndk or MetaCyc_GHEX_42_MONOMER
   KEGG R02326

20. dCTP aminohydrolase (MNXR1475_i), EC 3.5.4.13, 3.5.4.14
   H(+) + H2O + dCTP(3-) <-> NH4(+) + dUTP(3-)  (intracellular)
   Genes: dcd or MetaCyc_GHEX_761_MONOMER
   KEGG R02325

21. 2'-Deoxyuridine 5'-triphosphate:oxydized-thioredoxin 2'-oxidoreductase (MNXR4651_i), EC 1.17.4.2
   thioredoxin disulfide + H2O + dUTP(3-) <-> UTP (3-) + thioredoxin  (intracellular)
   Genes: GQS_RS11055
   KEGG R02023

22. 2'-Deoxyuridine 5'-diphosphate:oxidized-thioredoxin 2'-oxidoreductase (MNXR55892_i), EC 1.17.4.1
   thioredoxin + UDP <-> thioredoxin disulfide + H2O + dUDP  (intracellular)
   Genes: GQS_RS06130
   KEGG R02018

23. ATP:dUDP phosphotransferase (MNXR55763_i), EC 2.7.4.6
   H(+) + ATP + dUDP <-> dUTP(3-) + ADP  (intracellular)
   Genes: ndk or MetaCyc_GHEX_42_MONOMER
   KEGG R02331

24. dUTP nucleotidohydrolase (MNXR1816_i), EC 3.6.1.19, 3.6.1.23
   H2O + dUTP(3-) <-> H(+) + diphosphate(3-) + dUMP  (intracellular)
   Genes: GQS_RS07335 or MetaCyc_GHEX_761_MONOMER
   KEGG R02100

25. 5,10-methylenetetrahydrofolate,NADPH:dUMP C-methyltransferase (MNXR16754_i), EC 2.1.1.148
   H(+) + (6R)-5,10-methylenetetrahydrofolate + dUMP + NADPH <-> dTMP + NADP(+) + (6S)-5,6,7,8-tetrahydrofolate  (intracellular)
   Genes: thyX or MetaCyc_GHEX_607_MONOMER
   KEGG R06613

26. ATP:dTMP phosphotransferase (MNXR55303_i), EC 2.7.4.12, 2.7.4.9
   dTDP + ADP <-> dTMP + ATP  (intracellular)
   Genes: tmk or MetaCyc_GHEX_773_MONOMER
   KEGG R02094

27. Thymidylate 5'-phosphohydrolase (MNXR3878_i), EC 3.1.3.35, 3.1.3.5
   H2O + dTMP <-> thymidine + phosphate  (intracellular)
   Genes: surE
   KEGG R01569

28. ATP:thymidine 5'-phosphotransferase (MNXR5091_i), EC 2.7.1.21
   H(+) + dTMP + ADP <-> ATP + thymidine  (intracellular)
   Genes: GQS_RS09525 or MetaCyc_GHEX_1933_MONOMER
   KEGG R01567

29. NADPH:oxidized-thioredoxin oxidoreductase (MNXR5117_i), EC 1.6.4.5, 1.8.1.9
   H(+) + thioredoxin disulfide + NADPH <-> thioredoxin + NADP(+)  (intracellular)
   Genes: trxB or MetaCyc_GHEX_1507_MONOMER
   KEGG R02016

30. 2'-Deoxycytidine diphosphate:oxidized-thioredoxin 2'-oxidoreductase (MNXR55890_i), EC 1.17.4.1
   thioredoxin + CDP <-> thioredoxin disulfide + H2O + dCDP  (intracellular)
   Genes: GQS_RS06130 or MetaCyc_GHEX_1246_MONOMER
   KEGG R02024

31. ATP:dCMP phosphotransferase (MNXR55188_i), EC 2.7.4.14, 2.7.4.25, 2.7.4.-
   dCDP + ADP <-> dCMP(2-) + ATP  (intracellular)
   Genes: cmk or MetaCyc_GHEX_970_MONOMER
   KEGG R01665

32. 2'-Deoxycytidine 5'-monophosphate phosphohydrolase (MNXR3876_i), EC 3.1.3.-, 3.1.3.5
   H2O + dCMP(2-) <-> 2'-deoxycytidine + phosphate  (intracellular)
   Genes: surE
   KEGG R01664

33. Deoxycytidine aminohydrolase (MNXR1478_i), EC 3.5.4.14, 3.5.4.5
   H(+) + H2O + 2'-deoxycytidine <-> NH4(+) + 2'-deoxyuridine  (intracellular)
   KEGG R02485

34. ATP:deoxyuridine 5'-phosphotransferase (MNXR1812_i), EC 2.7.1.21, 2.7.1.76
   H(+) + dUMP + ADP <-> ATP + 2'-deoxyuridine  (intracellular)
   Genes: GQS_RS09525 or MetaCyc_GHEX_1933_MONOMER
   KEGG R02099

35. CTP aminohydrolase (MNXR1476_i), EC 3.5.4.13
   H(+) + H2O + CTP(3-) <-> UTP (3-) + NH4(+)  (intracellular)
   Genes: dcd
   KEGG R00568

36. UTP:ammonia ligase (ADP-forming) (MNXR1317_i), EC 6.3.4.2
   2 H(+) + CTP(3-) + ADP + phosphate <-> UTP (3-) + NH4(+) + ATP  (intracellular)
   Genes: GQS_RS03425
   KEGG R00571

37. dCMP aminohydrolase (MNXR1461_i), EC 3.5.4.12, 3.5.4.14
   H(+) + H2O + dCMP(2-) <-> NH4(+) + dUMP  (intracellular)
   Genes: GQS_RS08685 or MetaCyc_GHEX_1765_MONOMER
   KEGG R01663

38. ATP:dUMP phosphotransferase (MNXR56041_i), EC 2.7.4.14, 2.7.4.22, 2.7.4.25, 2.7.4.4, 2.7.4.9, 2.7.4.-
   dUDP + ADP <-> dUMP + ATP  (intracellular)
   Genes: tmk
   KEGG R02098

39. Cytosine aminohydrolase (MNXR1306_i), EC 3.5.4.1
   H(+) + H2O + cytosine <-> NH4(+) + uracil  (intracellular)
   KEGG R00974

40. Cytidine aminohydrolase (MNXR1374_i), EC 3.5.4.5
   H(+) + H2O + cytidine <-> NH4(+) + uridine  (intracellular)
   KEGG R01878

41. GTP:uridine 5'-phosphotransferase (MNXR56043_i), EC 2.7.1.48
   H(+) + uridine + GTP <-> H(+) + GDP(2-) + UMP(2-)  (intracellular)
   KEGG R00968

42. GTP:cytidine 5'-phosphotransferase (MNXR55181_i), EC 2.7.1.-, 2.7.1.48
   H(+) + cytidine + GTP <-> H(+) + GDP(2-) + CMP  (intracellular)
   KEGG R00517

43. Uridine triphosphate pyrophosphohydrolase (MNXR3903_i), EC 3.1.3.31, 3.1.4.1, 3.6.1.19, 3.6.1.23, 3.6.1.8, 3.6.1.9
   H(+) + diphosphate(3-) + UMP(2-) <-> UTP (3-) + H2O  (intracellular)
   Genes: GQS_RS07335
   KEGG R00662

44. ATP:UDP phosphotransferase (MNXR55759_i), EC 2.7.4.6
   H(+) + UDP + ATP <-> UTP (3-) + ADP  (intracellular)
   Genes: ndk
   KEGG R00156

45. 5,6-Dihydrouracil:NAD+ oxidoreductase (MNXR5810_i), EC 1.3.1.1
   H(+) + NADH(2-) + uracil <-> 5,6-dihydrouracil + NAD(+)  (intracellular)
   Genes: MetaCyc_GHEX_1876_MONOMER
   KEGG R00977

46. uracil hydro-lyase (adding D-ribose 5-phosphate;pseudouridine-5'-phosphate-forming) (MNXR56054_i), EC 3.2.-.-, 4.2.1.70
   H2O + pseudouridine 5'-phosphate(2-) <-> uracil + D-ribose 5-phosphate  (intracellular)
   Genes: MetaCyc_GHEX_639_MONOMER
   KEGG R01055

47. dCDP nucleotidohydrolase (MNXR55753_i), EC 3.6.1.12, 3.6.1.15, 3.6.1.19, 3.6.1.6, 3.6.1.9
   H2O + dCDP <-> H(+) + dCMP(2-) + phosphate  (intracellular)
   Genes: cmk
   KEGG R01667

48. deoxythymidine triphosphate:DNA deoxynucleotidyltransferase (DNA-directed) (MNXR14585_i), EC 2.7.7.7
   diphosphate(3-) + DNA <-> dTTP(3-) + DNA  (intracellular)
   Genes: GQS_RS05285 or priL or GQS_RS07195 or GQS_RS07205
   KEGG R00378

49. ATP:dTDP phosphotransferase (MNXR55761_i), EC 2.7.4.6
   H(+) + dTDP + ATP <-> dTTP(3-) + ADP  (intracellular)
   Genes: ndk or MetaCyc_GHEX_42_MONOMER
   KEGG R02093

50. (S)-dihydroorotate:fumarate oxidoreductase (MNXR9364_i), EC 1.3.98.1
   orotate + succinate(2-) <-> (S)-dihydroorotate + fumarate(2-)  (intracellular)
   Genes: GQS_RS08810 or MetaCyc_GHEX_1790_MONOMER
   KEGG R01867

51. (S)-dihydroorotate:quinone oxidoreductase (MNXR59294_i), EC 1.3.5.2
   orotate + a quinol <-> a quinone + (S)-dihydroorotate  (intracellular)
   Genes: GQS_RS08810
   KEGG R01868

52. ATP:CDP phosphotransferase (MNXR55760_i), EC 2.7.4.3, 2.7.4.6
   H(+) + CDP + ATP <-> CTP(3-) + ADP  (intracellular)
   Genes: ndk or MetaCyc_GHEX_42_MONOMER
   KEGG R00570

53. ATP:CMP phosphotransferase (MNXR55182_i), EC 2.7.4.14, 2.7.4.25, 2.7.4.3
   CDP + ADP <-> ATP + CMP  (intracellular)
   Genes: cmk or MetaCyc_GHEX_970_MONOMER
   KEGG R00512

54. Cytidine-5'-monophosphate phosphohydrolase (MNXR3877_i), EC 3.1.3.1, 3.1.3.2, 3.1.3.5
   H2O + CMP <-> cytidine + phosphate  (intracellular)
   Genes: surE
   KEGG R00511

Genes: GQS_RS06130, pyrH, cmk, MetaCyc_GHEX_927_MONOMER, MetaCyc_GHEX_970_MONOMER, MetaCyc_GHEX_1795_MONOMER, thyX, MetaCyc_GHEX_607_MONOMER, pyrI, pyrB, MetaCyc_GHEX_1702_MONOMER, MetaCyc_GHEX_1703_MONOMER, GQS_RS06460, MetaCyc_GHEX_1313_MONOMER, GQS_RS08810, MetaCyc_GHEX_1790_MONOMER, pyrE, MetaCyc_GHEX_1606_MONOMER, GQS_RS02870, GQS_RS03130, GQS_RS03280, GQS_RS03935, GQS_RS03940, GQS_RS03945, rpoA2, GQS_RS04685, GQS_RS04695, GQS_RS04720, GQS_RS05660, spt4, GQS_RS00770, ndk, dcd, GQS_RS03425, MetaCyc_GHEX_697_MONOMER, upp, MetaCyc_GHEX_886_MONOMER, surE, udp, MetaCyc_GHEX_932_MONOMER, MetaCyc_GHEX_42_MONOMER, trxB, MetaCyc_GHEX_1507_MONOMER, GQS_RS11055, MetaCyc_GHEX_1246_MONOMER, MetaCyc_GHEX_761_MONOMER, GQS_RS05285, priL, GQS_RS07195, GQS_RS07205, GQS_RS08685, MetaCyc_GHEX_1765_MONOMER, tmk, GQS_RS09525, MetaCyc_GHEX_1933_MONOMER, GQS_RS10270, MetaCyc_GHEX_2087_MONOMER, MetaCyc_GHEX_773_MONOMER, pyrF, MetaCyc_GHEX_1914_MONOMER, GQS_RS07335, MetaCyc_GHEX_1876_MONOMER, MetaCyc_GHEX_639_MONOMER, MetaCyc_GHEX_609_MONOMER